ecModel_batch (SysBioChalmers/EnzymeConstrained_humanModels): Androgen metabolism
Organism: Homo sapiens
56 reactions and 14 genes.

reaction | equation | compartment | EC | gene rule | PMID
(No1) | PAPS [cytosol] + pregnenolone [cytosol] + 0.021368 prot_O00204 [extracellular] -> H+ [cytosol] + PAP [cytosol] + pregnenolone sulfate [cytosol] | several | - | SULT2B1 | -
(No1) | H2O [cytosol] + pregnenolone sulfate [cytosol] + 4.2867e-05 prot_P08842 [extracellular] -> H+ [cytosol] + pregnenolone [cytosol] + sulfate [cytosol] | several | - | STS | -
(No1) | 5-alpha-dihydrotestosterone [cytosol] + H+ [cytosol] + sulfate [cytosol] + 4.2867e-05 prot_P08842 [extracellular] -> 5alpha-dihydrotestosterone-sulfate [cytosol] + H2O [cytosol] | several | - | STS | -
(reversible) (No1) | 5alpha-dihydrotestosterone-sulfate [cytosol] + H2O [cytosol] + 4.2867e-05 prot_P08842 [extracellular] -> 5-alpha-dihydrotestosterone [cytosol] + H+ [cytosol] + sulfate [cytosol] | several | - | STS | -
(reversible) (No1) | androsterone [cytosol] + H+ [cytosol] + sulfate [cytosol] + 4.2867e-05 prot_P08842 [extracellular] -> androsterone sulfate [cytosol] + H2O [cytosol] | several | - | STS | -
(No1) | androsterone sulfate [cytosol] + H2O [cytosol] + 4.2867e-05 prot_P08842 [extracellular] -> androsterone [cytosol] + H+ [cytosol] + sulfate [cytosol] | several | - | STS | -
(No1) | 17alpha-hydroxypregnenolone [cytosol] + PAPS [cytosol] + 0.021368 prot_O00204 [extracellular] -> 17alpha-hydroxypregnenolone sulfate [cytosol] + H+ [cytosol] + PAP [cytosol] | several | - | SULT2B1 | -
(No1) | 17alpha-hydroxypregnenolone sulfate [cytosol] + H2O [cytosol] + 4.2867e-05 prot_P08842 [extracellular] -> 17alpha-hydroxypregnenolone [cytosol] + H+ [cytosol] + sulfate [cytosol] | several | - | STS | -
(arm) | 4-androstene-3,17-dione + H+ + NADPH -> pmet_HMR_1973 | cytosol | - | HSD17B2 or HSD17B7 or HSD17B12 or AKR1C3 or HSD17B11 or HSD17B8 | -
(No1) | 4.7893e-05 prot_P37059 [extracellular] + pmet_HMR_1973 [cytosol] -> NADP+ [cytosol] + testosterone [cytosol] | several | - | HSD17B2 | -
(arm) | H+ + NADPH + testosterone -> pmet_HMR_1976 | cytosol | - | SRD5A3 or SRD5A1 or SRD5A2 | -
(No1) | 5.6632e-07 prot_Q9H8P0 [extracellular] + pmet_HMR_1976 [cytosol] -> 5-alpha-dihydrotestosterone [cytosol] + NADP+ [cytosol] | several | - | SRD5A3 | -
(No2) | 5.6632e-07 prot_P18405 [extracellular] + pmet_HMR_1976 [cytosol] -> 5-alpha-dihydrotestosterone [cytosol] + NADP+ [cytosol] | several | - | SRD5A1 | -
(No3) | 5.6632e-07 prot_P31213 [extracellular] + pmet_HMR_1976 [cytosol] -> 5-alpha-dihydrotestosterone [cytosol] + NADP+ [cytosol] | several | - | SRD5A2 | -
(No2) | 0.00038052 prot_P56937 [extracellular] + pmet_HMR_1973 [cytosol] -> NADP+ [cytosol] + testosterone [cytosol] | several | - | HSD17B7 | -
(No3) | 4.7893e-05 prot_Q53GQ0 [extracellular] + pmet_HMR_1973 [cytosol] -> NADP+ [cytosol] + testosterone [cytosol] | several | - | HSD17B12 | -
(No4) | 0.0036075 prot_P42330 [extracellular] + pmet_HMR_1973 [cytosol] -> NADP+ [cytosol] + testosterone [cytosol] | several | - | AKR1C3 | -
(No5) | 4.7893e-05 prot_Q8NBQ5 [extracellular] + pmet_HMR_1973 [cytosol] -> NADP+ [cytosol] + testosterone [cytosol] | several | - | HSD17B11 | -
(No6) | 4.7893e-05 prot_Q92506 [extracellular] + pmet_HMR_1973 [cytosol] -> NADP+ [cytosol] + testosterone [cytosol] | several | - | HSD17B8 | -
(arm) | 4-androstene-3,17-dione + H+ + NADPH -> pmet_HMR_1974 | endoplasmic reticulum | - | HSD17B2 or HSD17B7 or HSD17B12 or AKR1C3 or HSD17B11 or HSD17B8 | -
(No1) | 4.7893e-05 prot_P37059 [extracellular] + pmet_HMR_1974 [endoplasmic reticulum] -> NADP+ [endoplasmic reticulum] + testosterone [endoplasmic reticulum] | several | - | HSD17B2 | -
(arm) | H+ + NADPH + testosterone -> pmet_HMR_1977 | endoplasmic reticulum | - | SRD5A3 or SRD5A1 or SRD5A2 | -
(No1) | 5.6632e-07 prot_Q9H8P0 [extracellular] + pmet_HMR_1977 [endoplasmic reticulum] -> 5-alpha-dihydrotestosterone [endoplasmic reticulum] + NADP+ [endoplasmic reticulum] | several | - | SRD5A3 | -
(No2) | 5.6632e-07 prot_P18405 [extracellular] + pmet_HMR_1977 [endoplasmic reticulum] -> 5-alpha-dihydrotestosterone [endoplasmic reticulum] + NADP+ [endoplasmic reticulum] | several | - | SRD5A1 | -
(No3) | 5.6632e-07 prot_P31213 [extracellular] + pmet_HMR_1977 [endoplasmic reticulum] -> 5-alpha-dihydrotestosterone [endoplasmic reticulum] + NADP+ [endoplasmic reticulum] | several | - | SRD5A2 | -
(No2) | 0.00038052 prot_P56937 [extracellular] + pmet_HMR_1974 [endoplasmic reticulum] -> NADP+ [endoplasmic reticulum] + testosterone [endoplasmic reticulum] | several | - | HSD17B7 | -
(No3) | 4.7893e-05 prot_Q53GQ0 [extracellular] + pmet_HMR_1974 [endoplasmic reticulum] -> NADP+ [endoplasmic reticulum] + testosterone [endoplasmic reticulum] | several | - | HSD17B12 | -
(No4) | 0.0036075 prot_P42330 [extracellular] + pmet_HMR_1974 [endoplasmic reticulum] -> NADP+ [endoplasmic reticulum] + testosterone [endoplasmic reticulum] | several | - | AKR1C3 | -
(No5) | 4.7893e-05 prot_Q8NBQ5 [extracellular] + pmet_HMR_1974 [endoplasmic reticulum] -> NADP+ [endoplasmic reticulum] + testosterone [endoplasmic reticulum] | several | - | HSD17B11 | -
(No6) | 4.7893e-05 prot_Q92506 [extracellular] + pmet_HMR_1974 [endoplasmic reticulum] -> NADP+ [endoplasmic reticulum] + testosterone [endoplasmic reticulum] | several | - | HSD17B8 | -
(No1) | 4-androstene-3,17-dione [cytosol] + H+ [cytosol] + NADPH [cytosol] + 0.0027778 prot_P51857 [extracellular] -> 5alpha-androstane-3,17-dione [cytosol] + NADP+ [cytosol] | several | - | AKR1D1 | -
(arm) | 5alpha-androstane-3,17-dione + H+ + NADH -> pmet_HMR_2016 | cytosol | - | AKR1C2 or AKR1C1 or AKR1C3 | -
(No1) | 5.4466e-07 prot_P52895 [extracellular] + pmet_HMR_2016 [cytosol] -> androsterone [cytosol] + NAD+ [cytosol] | several | - | AKR1C2 | -
(No2) | 0.00047483 prot_Q04828 [extracellular] + pmet_HMR_2016 [cytosol] -> androsterone [cytosol] + NAD+ [cytosol] | several | - | AKR1C1 | -
(No3) | 5.4466e-07 prot_P42330 [extracellular] + pmet_HMR_2016 [cytosol] -> androsterone [cytosol] + NAD+ [cytosol] | several | - | AKR1C3 | -
(arm) | 5alpha-androstane-3,17-dione + H+ + NADPH -> pmet_HMR_2018 | cytosol | - | AKR1C2 or AKR1C1 or AKR1C3 | -
(No1) | 1.5518e-06 prot_P52895 [extracellular] + pmet_HMR_2018 [cytosol] -> androsterone [cytosol] + NADP+ [cytosol] | several | - | AKR1C2 | -
(No2) | 0.00019425 prot_Q04828 [extracellular] + pmet_HMR_2018 [cytosol] -> androsterone [cytosol] + NADP+ [cytosol] | several | - | AKR1C1 | -
(No3) | 1.5518e-06 prot_P42330 [extracellular] + pmet_HMR_2018 [cytosol] -> androsterone [cytosol] + NADP+ [cytosol] | several | - | AKR1C3 | -
(reversible) (No1) | 5alpha-androstane-3,17-dione [cytosol] + NADP+ [cytosol] + 0.0014245 prot_P51857 [extracellular] -> 4-androstene-3,17-dione [cytosol] + H+ [cytosol] + NADPH [cytosol] | several | - | AKR1D1 | -
(arm) | 4-androstene-3,17-dione + H+ + NADPH -> pmet_HMR_2015 | endoplasmic reticulum | - | SRD5A3 or SRD5A1 or SRD5A2 | -
(No1) | 5.6632e-07 prot_Q9H8P0 [extracellular] + pmet_HMR_2015 [endoplasmic reticulum] -> 5alpha-androstane-3,17-dione [endoplasmic reticulum] + NADP+ [endoplasmic reticulum] | several | - | SRD5A3 | -
(arm) | 5alpha-androstane-3,17-dione + H+ + NADH -> pmet_HMR_2017 | endoplasmic reticulum | - | AKR1C2 or AKR1C1 or AKR1C3 | -
(No1) | 5.4466e-07 prot_P52895 [extracellular] + pmet_HMR_2017 [endoplasmic reticulum] -> androsterone [endoplasmic reticulum] + NAD+ [endoplasmic reticulum] | several | - | AKR1C2 | -
(No2) | 0.00047483 prot_Q04828 [extracellular] + pmet_HMR_2017 [endoplasmic reticulum] -> androsterone [endoplasmic reticulum] + NAD+ [endoplasmic reticulum] | several | - | AKR1C1 | -
(No3) | 5.4466e-07 prot_P42330 [extracellular] + pmet_HMR_2017 [endoplasmic reticulum] -> androsterone [endoplasmic reticulum] + NAD+ [endoplasmic reticulum] | several | - | AKR1C3 | -
(arm) | 5alpha-androstane-3,17-dione + H+ + NADPH -> pmet_HMR_2019 | endoplasmic reticulum | - | AKR1C2 or AKR1C1 or AKR1C3 | -
(No1) | 1.5518e-06 prot_P52895 [extracellular] + pmet_HMR_2019 [endoplasmic reticulum] -> androsterone [endoplasmic reticulum] + NADP+ [endoplasmic reticulum] | several | - | AKR1C2 | -
(No2) | 0.00019425 prot_Q04828 [extracellular] + pmet_HMR_2019 [endoplasmic reticulum] -> androsterone [endoplasmic reticulum] + NADP+ [endoplasmic reticulum] | several | - | AKR1C1 | -
(No3) | 1.5518e-06 prot_P42330 [extracellular] + pmet_HMR_2019 [endoplasmic reticulum] -> androsterone [endoplasmic reticulum] + NADP+ [endoplasmic reticulum] | several | - | AKR1C3 | -
(reversible) (arm) | 5alpha-androstane-3,17-dione + NADP+ -> pmet_HMR_2015_REV | endoplasmic reticulum | - | SRD5A3 or SRD5A1 or SRD5A2 | -
(reversible) (No1) | 5.6632e-07 prot_Q9H8P0 [extracellular] + pmet_HMR_2015_REV [endoplasmic reticulum] -> 4-androstene-3,17-dione [endoplasmic reticulum] + H+ [endoplasmic reticulum] + NADPH [endoplasmic reticulum] | several | - | SRD5A3 | -
(reversible) (No2) | 5.6632e-07 prot_P18405 [extracellular] + pmet_HMR_2015_REV [endoplasmic reticulum] -> 4-androstene-3,17-dione [endoplasmic reticulum] + H+ [endoplasmic reticulum] + NADPH [endoplasmic reticulum] | several | - | SRD5A1 | -
(reversible) (No3) | 5.6632e-07 prot_P31213 [extracellular] + pmet_HMR_2015_REV [endoplasmic reticulum] -> 4-androstene-3,17-dione [endoplasmic reticulum] + H+ [endoplasmic reticulum] + NADPH [endoplasmic reticulum] | several | - | SRD5A2 | -
(No2) | 5.6632e-07 prot_P18405 [extracellular] + pmet_HMR_2015 [endoplasmic reticulum] -> 5alpha-androstane-3,17-dione [endoplasmic reticulum] + NADP+ [endoplasmic reticulum] | several | - | SRD5A1 | -
(No3) | 5.6632e-07 prot_P31213 [extracellular] + pmet_HMR_2015 [endoplasmic reticulum] -> 5alpha-androstane-3,17-dione [endoplasmic reticulum] + NADP+ [endoplasmic reticulum] | several | - | SRD5A2 | -